Path2Models BMID000000140748: Penicillin and cephalosporin biosynthesis
Organism: Burkholderia pseudomallei MSHR346
1 reaction and 2 genes.
The model assigns no subsystems; reactions are grouped by the KEGG pathway of their KEGG reaction, so a group may be only a fragment of its pathway. Arrows are two-way because the pipeline did not curate directions.

reaction | equation | compartment | EC | gene rule | PMID
MNXR56509_i: Penicillin amidohydrolase | H2O + penicillin <-> 6-aminopenicillanic acid zwitterion + fatty acid anion | intracellular | 3.5.1.11 | GBP346_A0710 or GBP346_A2054 | -

Genes: GBP346_A0710, GBP346_A2054